ABC transporters - Mycobacterium tuberculosis CCDC5180
KEGG pathway mtl02010
Organism: Mycobacterium tuberculosis CCDC5180 (Prokaryotes > Bacteria > Actinomycetota > Mycobacterium)
The steps and any description are KEGG's general ones. This genome's genes are matched to them by orthology.
Class: Environmental Information Processing > Membrane transport

[Interactions and regulation (reference wiring, genes placed by orthology)]
- Sulfate/Thiosulfate is linked to the complex of CCDC5180_2188 [cysA] + CCDC5180_2189 [cysW] + CCDC5180_2190 [cysU] (relation type not given).
- Orthophosphate is linked to the complex of CCDC5180_0853 [pstB]/CCDC5180_0749 [pstB] + CCDC5180_0850 [pstA]/CCDC5180_0856 [pstA] + CCDC5180_0849 [pstC]/CCDC5180_0855 [pstC] + CCDC5180_0848 [pstS]/CCDC5180_0852 [pstS]/CCDC5180_0854 [pstS] (relation type not given).
- Lipopolysaccharide is linked to the complex of CCDC5180_3459 [wzt] + CCDC5180_3461 [wzm] (relation type not given).
- Molybdate is linked to the complex of CCDC5180_1694 [modC] + CCDC5180_1693 [modB] + CCDC5180_1692 [modA] (relation type not given).
- Ciprofloxacin/Norfloxacin/Moxifloxacin is linked to the complex of CCDC5180_2441 [fluoroquinolone transport system ATP-binding protein] + CCDC5180_2440 [fluoroquinolone transport system permease protein] + CCDC5180_2439 [fluoroquinolone transport system permease protein] (relation type not given).
- Maltose/Maltodextrin is linked to CCDC5180_1862 [msmX]/CCDC5180_1137 [msmX] (relation type not given).
- Betaine/Choline/L-Proline is linked to the complex of CCDC5180_3438 [opuA] + CCDC5180_3436 [opuBD]/CCDC5180_3437 [opuBD] + CCDC5180_3439 [opuC] (relation type not given).
- Galactose oligosaccharide/Cyclomaltodextrin/Maltodextrin is linked to CCDC5180_1862 [msmX]/CCDC5180_1137 [msmX] (relation type not given).
- Melibiose/Raffinose/Isomaltotriose is linked to CCDC5180_1862 [msmX]/CCDC5180_1137 [msmX] (relation type not given).
- Mannitol/D-Sorbitol is linked to CCDC5180_1862 [msmX]/CCDC5180_1137 [msmX] (relation type not given).
- Sucrose/Maltose/alpha,alpha-Trehalose is linked to CCDC5180_1862 [msmX]/CCDC5180_1137 [msmX] (relation type not given).
- Oligopeptide is linked to the complex of CCDC5180_3343 [oppF] + CCDC5180_3344 [oppC] + CCDC5180_3345 [oppB] + CCDC5180_3346 [oppA] (relation type not given).
- alpha,alpha-Trehalose/Maltose is linked to the complex of CCDC5180_1136 [thuG] + CCDC5180_1135 [thuF] + CCDC5180_1134 [thuE] (relation type not given).
- Glutathione is linked to the complex of CCDC5180_1176 [gsiA] + CCDC5180_1177 [gsiD] + CCDC5180_1178 [gsiC] + CCDC5180_1175 [gsiB] (relation type not given).
- Cellobiose is linked to CCDC5180_1862 [msmX]/CCDC5180_1137 [msmX] (relation type not given).
- alpha-1,5-L-Arabinobiose/alpha-1,5-L-Arabinotriose/alpha-1,5-L-Arabinotetraose is linked to CCDC5180_1862 [msmX]/CCDC5180_1137 [msmX] (relation type not given).
- Chitobiose is linked to CCDC5180_1862 [msmX]/CCDC5180_1137 [msmX] (relation type not given).
- Phospholipid is linked to the complex of CCDC5180_0605 [mlaF] + CCDC5180_0151 [mlaE] group (CCDC5180_0151 [mlaE], CCDC5180_0152 [mlaE], CCDC5180_0545 [mlaE], CCDC5180_0544 [mlaE], CCDC5180_1785 [mlaE], CCDC5180_1786 [mlaE], CCDC5180_3191 [mlaE], CCDC5180_3192 [mlaE]) + CCDC5180_0546 [mlaD] group (CCDC5180_0546 [mlaD], CCDC5180_1787 [mlaD], CCDC5180_0153 [mlaD], CCDC5180_0155 [mlaD], CCDC5180_0550 [mlaD], CCDC5180_3190 [mlaD], CCDC5180_3187 [mlaD], CCDC5180_0548 [mlaD], CCDC5180_0158 [mlaD], CCDC5180_0154 [mlaD], CCDC5180_0157 [mlaD], CCDC5180_0156 [mlaD], CCDC5180_0547 [mlaD], CCDC5180_0549 [mlaD], CCDC5180_0551 [mlaD], CCDC5180_0552 [mlaD], CCDC5180_1788 [mlaD], CCDC5180_1789 [mlaD], CCDC5180_1790 [mlaD], CCDC5180_1791 [mlaD], CCDC5180_1792 [mlaD], CCDC5180_3185 [mlaD], CCDC5180_3186 [mlaD], CCDC5180_3188 [mlaD], CCDC5180_3189 [mlaD]) (relation type not given).
- D-Glucose/D-Mannose is linked to CCDC5180_1862 [msmX]/CCDC5180_1137 [msmX] (relation type not given).
- Biotin is linked to CCDC5180_2122 [ecfT] (relation type not given).
- sn-Glycerol 3-phosphate is linked to the complex of CCDC5180_2561 [ugpC] + CCDC5180_2563 [ugpE] + CCDC5180_2564 [ugpA] + CCDC5180_2562 [ugpB] (relation type not given).

[Genes]
- CCDC5180_2191: lipoprotein (sulfate-binding) subI [K23163]
- CCDC5180_2190: sulfate-transport membrane protein ABC transporter cysT [K02046]
- CCDC5180_2189: sulfate ABC transporter, permease protein [K02047]
- CCDC5180_2188: sulfate ABC transporter, ATP-binding protein [K02045; EC 7.3.2.3]
- CCDC5180_1692: molybdate-binding lipoprotein [K02020]
- CCDC5180_1693: molbdenum-transport integral membrane protein ABC transporter [K02018]
- CCDC5180_1694: molybdenum ABC transporter ATP-binding protein [K02017; EC 7.3.2.5]
- CCDC5180_3439: amino acid ABC transporter, amino acid-binding protein, putative [K05845]
- CCDC5180_3436: osmoprotectant transport integral membrane protein ABC transporter PROZ [K05846]
- CCDC5180_3437: osmoprotectant transport integral membrane protein ABC transporter PROW [K05846]
- CCDC5180_3438: osmoprotectant transport ATP-binding protein ABC transporter proV [K05847; EC 7.6.2.9]
- CCDC5180_1862: sugar-transport ATP-binding protein ABC transporter [K10112; EC 7.5.2.-]
- CCDC5180_1137: sugar-transport ATP-binding protein ABC transporter SugC [K10112; EC 7.5.2.-]
- CCDC5180_1134: sugar-binding lipoprotein LpqY [K10236]
- CCDC5180_1135: sugar-transport integral membrane protein ABC transporter SugA [K10237]
- CCDC5180_1136: sugar-transport integral membrane protein ABC transporter sugB [K10238]
- CCDC5180_0546: MCE-family protein mce2A [K02067]
- CCDC5180_1787: MCE-family protein mce3A [K02067]
- CCDC5180_0153: virulence factor [K02067]
- CCDC5180_0155: MCE-family protein mce1C [K02067]
- CCDC5180_0550: mce-family protein mce2Da [K02067]
- CCDC5180_3190: virulence factor mce family protein [K02067]
- CCDC5180_3187: MCE-family protein MCE4D [K02067]
- CCDC5180_0548: MCE-family protein [K02067]
- CCDC5180_0158: virulence factor mce family protein [K02067]
- CCDC5180_0154: MCE-family protein MCE1B [K02067]
- CCDC5180_0157: MCE-family lipoprotein LprK [K02067]
- CCDC5180_0156: MCE-family protein mce1D [K02067]
- CCDC5180_0547: MCE-family protein [K02067]
- CCDC5180_0549: putative virulence factor Mce family protein [K02067]
- CCDC5180_0551: MCE-family lipoprotein LprL [K02067]
- CCDC5180_0552: MCE-family protein mce2F [K02067]
- CCDC5180_1788: MCE-family protein MCE3B [K02067]
- CCDC5180_1789: MCE-family protein mce3C [K02067]
- CCDC5180_1790: MCE-family protein mce3D [K02067]
- CCDC5180_1791: MCE-family lipoprotein LprM [K02067]
- CCDC5180_1792: MCE-family protein mce3F [K02067]
- CCDC5180_3185: MCE-family protein MCE4F [K02067]
- CCDC5180_3186: MCE-family lipoprotein LprN [K02067]
- CCDC5180_3188: MCE-family protein mce4C [K02067]
- CCDC5180_3189: MCE-family protein MCE4B [K02067]
- CCDC5180_0151: hypothetical protein [K02066]
- CCDC5180_0152: hypothetical integral membrane protein yrbE1B [K02066]
- CCDC5180_0545: integral membrane protein [K02066]
- CCDC5180_0544: integral membrane protein YrbE2a [K02066]
- CCDC5180_1785: integral membrane protein YrbE3A [K02066]
- CCDC5180_1786: integral membrane protein YrbE3b [K02066]
- CCDC5180_3191: integral membrane protein YrbE4b [K02066]
- CCDC5180_3192: membrane protein YrbE4A [K02066]
- CCDC5180_0605: ribonucleotide ABC transporter ATP-binding protein [K02065]
- CCDC5180_2562: sn-glycerol-3-phosphate-binding lipoprotein UGPB [K05813]
- CCDC5180_2564: sn-glycerol-3-phosphate transport membrane protein ABC transporter ugpA [K05814]
- CCDC5180_2563: sn-glycerol-3-phosphate transport integral membrane protein ABC transporter UGPE [K05815]
- CCDC5180_2561: sn-glycerol-3-phosphate transport ATP-binding protein ABC transporter UGPC [K05816; EC 7.6.2.10]
- CCDC5180_0848: phosphate ABC transporter, phosphate-binding protein [K02040]
- CCDC5180_0852: phosphate ABC transporter, phosphate-binding protein [K02040]
- CCDC5180_0854: phosphate ABC transporter, phosphate-binding protein [K02040]
- CCDC5180_0849: phosphate ABC transporter transmembrane protein [K02037]
- CCDC5180_0855: phosphate ABC transporter, permease protein [K02037]
- CCDC5180_0850: phosphate ABC transporter, permease protein [K02038]
- CCDC5180_0856: phosphate ABC transporter transmembrane protein [K02038]
- CCDC5180_0853: phosphate ABC transporter ATP-binding protein [K02036; EC 7.3.2.1]
- CCDC5180_0749: phosphate transporter ATP-binding protein [K02036; EC 7.3.2.1]
- CCDC5180_3346: periplasmic dipeptide-binding lipoprotein dppA [K15580]
- CCDC5180_3345: peptide ABC transporter transmembrane protein [K15581]
- CCDC5180_3344: dipeptide-transport integral membrane protein ABC transporter dppC [K15582]
- CCDC5180_3343: dipeptide-transport ATP-binding protein ABC transporter dppD [K10823]
- CCDC5180_1175: periplasmic oligopeptide-binding lipoprotein oppA [K13889]
- CCDC5180_1178: oligopeptide-transport integral membrane protein ABC transporter OppB [K13890]
- CCDC5180_1177: oligopeptide-transport integral membrane protein ABC transporter OppC [K13891]
- CCDC5180_1176: oligopeptide-transport ATP-binding protein ABC transporter OppD [K13892]
- CCDC5180_2122: hypothetical protein [K16785]
- CCDC5180_3461: O-antigen/lipopolysaccharide transport integral membrane protein ABC transporter RfbD [K09690]
- CCDC5180_3459: o-antigen/lipopolysaccharide transport ATP-binding protein ABC transporter RfbE [K09691; EC 7.5.2.14]
- CCDC5180_2439: antibiotic ABC transporter transmembrane protein [K16905]
- CCDC5180_2440: antibiotic ABC transporter transmembrane protein [K16906]
- CCDC5180_2441: hypothetical antibiotic-transport ATP-binding protein ABC transporter [K16907; EC 7.6.2.-]
- CCDC5180_2821: putative cell division protein FTSX [K09811]
- CCDC5180_2822: cell division ATP-binding protein ftsE [K09812]
- CCDC5180_1239: drugs-transport transmembrane ATP-binding protein ABC transporter [K14698; EC 7.-.-.-]
- CCDC5180_1240: drugs-transport transmembrane ATP-binding protein ABC transporter [K14699; EC 7.-.-.-]
- CCDC5180_0177: ABC transporter, ATP-binding/permease protein [K18894]
- CCDC5180_1168: ABC transporter, ATP-binding protein [K18887]
- CCDC5180_1485: transmembrane ATP-binding protein ABC transporter cydC [K16012]
- CCDC5180_1486: cytochrome' transport transmembrane ATP-binding protein ABC transporter CydD [K16013]
- CCDC5180_1656: drug ABC transporter ATP-binding protein [K02471]
